AGORA2 Staphylococcus aureus subsp aureus CIGC345D: Starch and sucrose metabolism
Organism: Staphylococcus aureus subsp aureus CIGC345D
5 reactions and 3 genes.

- H2O + Sucrose 6-phosphate -> D-Fructose + D-Glucose 6-phosphate in the cytosol. beta-fructofuranosidase (EC 3.2.1.26), no gene assigned. MetaNetX MNXR82862.
- H2O + Maltose -> 2 D-glucose in the cytosol. Alpha-Glucosidase (EC 3.2.1.20), encoded by DH57_RS13640. KEGG R00028; MetaNetX MNXR101350.
- H2O + Maltose 6-phosphate -> D-Glucose 6-phosphate + D-glucose in the cytosol. maltose-6-phosphate hydrolase (EC 3.2.1.122), no gene assigned. MetaNetX MNXR93691.
- Acetyl-CoA + Maltose <-> Acetyl-maltose + CoA in the cytosol. maltose O-acetyltransferase (EC 2.3.1.79), encoded by DH57_RS10110. MetaNetX MNXR3392.
- H2O + alpha,alpha-Trehalose 6-phosphate -> D-Glucose 6-phosphate + D-glucose in the cytosol. trehalose-6-phosphate hydrolase (EC 3.2.1.93), encoded by DH57_RS07230. MetaNetX MNXR93690.